DNA replication - Streptococcus pyogenes M1 476 (serotype M1)
KEGG pathway spym03030
Organism: Streptococcus pyogenes M1 476 (serotype M1) (Prokaryotes > Bacteria > Bacilli > Streptococcus)
The steps and any description are KEGG's general ones. This genome's genes are matched to them by orthology.
Only part of this genome's gene assignments is listed here.
Class: Genetic Information Processing > Replication and repair

A complex network of interacting proteins and enzymes is required for DNA replication. Generally, DNA replication follows a multistep enzymatic pathway. At the DNA replication fork, a DNA helicase (DnaB or MCM complex) precedes the DNA synthetic machinery and unwinds the duplex parental DNA in cooperation with the SSB or RPA. On the leading strand, replication occurs continuously in a 5 to 3 direction, whereas on the lagging strand, DNA replication occurs discontinuously by synthesis and joining of short Okazaki fragments. In prokaryotes, the leading strand replication apparatus consists of a DNA polymerase (pol III core), a sliding clamp (beta), and a clamp loader (gamma delta complex). The DNA primase (DnaG) is needed to form RNA primers. Normally, during replication of the lagging-strand DNA template, an RNA primer is removed either by an RNase H or by the 5 to 3 exonuclease activity of DNA pol I, and the DNA ligase joins the Okazaki fragments. In eukaryotes, three DNA polymerases (alpha, delta, and epsilon) have been identified. DNA primase forms a permanent complex with DNA polymerase alpha. PCNA and RFC function as a clamp and a clamp loader. FEN 1 and RNase H1 remove the RNA from the Okazaki fragments and DNA ligase I joins the DNA.

Genes:
- ligA (M1GAS476_0631): NAD-dependent DNA ligase [K01972; EC 6.5.1.2]
- hol (M1GAS476_1884): replicative DNA helicase [K02314; EC 5.6.2.3]
- dnaG (M1GAS476_0657): DNA primase [K02316; EC 2.7.7.101]
- polA (M1GAS476_0198): DNA polymerase I [K02335; EC 2.7.7.7]
- dnaE (M1GAS476_1045): DNA polymerase III [K02337; EC 2.7.7.7]
- dnaN (M1GAS476_0002): DNA polymerase III subunit beta [K02338; EC 2.7.7.7]
- holA (M1GAS476_1209): DNA polymerase III subunit delta [K02340; EC 2.7.7.7]
- dnaX (M1GAS476_0399): DNA polymerase III subunit delta' [K02341; EC 2.7.7.7]
- dnaQ (M1GAS476_1662): DNA polymerase III subunit epsilon [K02342; EC 2.7.7.7]
- M1GAS476_1173: DNA polymerase III subunits gamma/tau [K02343; EC 2.7.7.7]
- rnhB (M1GAS476_0940): ribonuclease HII [K03470; EC 3.1.26.4]
- M1GAS476_164: ribonuclease HIII [K03471; EC 3.1.26.4]
- polC (M1GAS476_0264): DNA polymerase III [K03763; EC 2.7.7.7]
